Protein assembly in Homo sapiens
Subsystem of blankName (saracardoso/Metabolic_Models), a genome-scale metabolic model of Homo sapiens. It holds 24 reactions and 13 genes.

1. MAR05151
   1827 ATP + 13 glycyl-tRNA(gly) + 1828 H2O + 63 L-alanyl-tRNA(ala) + 27 L-arginyl-tRNA(arg) + 17 L-asparaginyl-tRNA(asn) + 36 L-aspartyl-tRNA(asp) + 35 L-cysteinyl-tRNA(cys) + 20 L-glutaminyl-tRNA(gln) + 62 L-glutamyl-tRNA(glu) + 16 L-histidyl-tRNA(his) + 9 L-isoleucyl-tRNA(ile) + 64 L-leucyl-tRNA(leu) + 60 L-lysyl-tRNA(lys) + 7 L-methionyl-tRNA(met) + 35 L-phenylalanyl-tRNA(phe) + 24 L-prolyl-tRNA(pro) + 28 L-seryl-tRNA(ser) + 29 L-threonyl-tRNA(thr) + 2 L-tryptophanyl-tRNA(trp) + 19 L-tyrosyl-tRNA(tyr) + 43 L-valyl-tRNA(val) -> 1827 ADP + albumin + 2425 H+ + 1827 Pi + 63 tRNA(ala) + 27 tRNA(arg) + 17 tRNA(asn) + 36 tRNA(asp) + 35 tRNA(cys) + 20 tRNA(gln) + 62 tRNA(glu) + 13 tRNA(gly) + 16 tRNA(his) + 9 tRNA(ile) + 64 tRNA(leu) + 60 tRNA(lys) + 7 tRNA(met) + 35 tRNA(phe) + 24 tRNA(pro) + 28 tRNA(ser) + 29 tRNA(thr) + 2 tRNA(trp) + 19 tRNA(tyr) + 43 tRNA(val)  (cytosol)
   Genes: ALB Closed in the default model.

2. MAR05152
   1269 ATP + 16 glycyl-tRNA(gly) + 1270 H2O + 34 L-alanyl-tRNA(ala) + 16 L-arginyl-tRNA(arg) + 19 L-asparaginyl-tRNA(asn) + 25 L-aspartyl-tRNA(asp) + 3 L-cysteinyl-tRNA(cys) + 17 L-glutaminyl-tRNA(gln) + 29 L-glutamyl-tRNA(glu) + 9 L-histidyl-tRNA(his) + 20 L-isoleucyl-tRNA(ile) + 59 L-leucyl-tRNA(leu) + 26 L-lysyl-tRNA(lys) + 14 L-methionyl-tRNA(met) + 25 L-phenylalanyl-tRNA(phe) + 16 L-prolyl-tRNA(pro) + 30 L-seryl-tRNA(ser) + 29 L-threonyl-tRNA(thr) + 3 L-tryptophanyl-tRNA(trp) + 9 L-tyrosyl-tRNA(tyr) + 24 L-valyl-tRNA(val) -> 1269 ADP + antichymotrypsin + 1680 H+ + 1269 Pi + 34 tRNA(ala) + 16 tRNA(arg) + 19 tRNA(asn) + 25 tRNA(asp) + 3 tRNA(cys) + 17 tRNA(gln) + 29 tRNA(glu) + 16 tRNA(gly) + 9 tRNA(his) + 20 tRNA(ile) + 59 tRNA(leu) + 26 tRNA(lys) + 14 tRNA(met) + 25 tRNA(phe) + 16 tRNA(pro) + 30 tRNA(ser) + 29 tRNA(thr) + 3 tRNA(trp) + 9 tRNA(tyr) + 24 tRNA(val)  (cytosol)
   Genes: SERPINA3 Closed in the default model.

3. MAR05153
   1254 ATP + 24 glycyl-tRNA(gly) + 1255 H2O + 26 L-alanyl-tRNA(ala) + 7 L-arginyl-tRNA(arg) + 19 L-asparaginyl-tRNA(asn) + 24 L-aspartyl-tRNA(asp) + 3 L-cysteinyl-tRNA(cys) + 18 L-glutaminyl-tRNA(gln) + 32 L-glutamyl-tRNA(glu) + 13 L-histidyl-tRNA(his) + 20 L-isoleucyl-tRNA(ile) + 51 L-leucyl-tRNA(leu) + 34 L-lysyl-tRNA(lys) + 10 L-methionyl-tRNA(met) + 27 L-phenylalanyl-tRNA(phe) + 19 L-prolyl-tRNA(pro) + 25 L-seryl-tRNA(ser) + 30 L-threonyl-tRNA(thr) + 3 L-tryptophanyl-tRNA(trp) + 6 L-tyrosyl-tRNA(tyr) + 27 L-valyl-tRNA(val) -> 1254 ADP + antitrypsin + 1657 H+ + 1254 Pi + 26 tRNA(ala) + 7 tRNA(arg) + 19 tRNA(asn) + 24 tRNA(asp) + 3 tRNA(cys) + 18 tRNA(gln) + 32 tRNA(glu) + 24 tRNA(gly) + 13 tRNA(his) + 20 tRNA(ile) + 51 tRNA(leu) + 34 tRNA(lys) + 10 tRNA(met) + 27 tRNA(phe) + 19 tRNA(pro) + 25 tRNA(ser) + 30 tRNA(thr) + 3 tRNA(trp) + 6 tRNA(tyr) + 27 tRNA(val)  (cytosol)
   Genes: SERPINA1 Closed in the default model.

4. MAR05154
   13683 ATP + 207 glycyl-tRNA(gly) + 13684 H2O + 275 L-alanyl-tRNA(ala) + 150 L-arginyl-tRNA(arg) + 247 L-asparaginyl-tRNA(asn) + 233 L-aspartyl-tRNA(asp) + 25 L-cysteinyl-tRNA(cys) + 230 L-glutaminyl-tRNA(gln) + 298 L-glutamyl-tRNA(glu) + 115 L-histidyl-tRNA(his) + 285 L-isoleucyl-tRNA(ile) + 533 L-leucyl-tRNA(leu) + 357 L-lysyl-tRNA(lys) + 79 L-methionyl-tRNA(met) + 224 L-phenylalanyl-tRNA(phe) + 171 L-prolyl-tRNA(pro) + 392 L-seryl-tRNA(ser) + 300 L-threonyl-tRNA(thr) + 37 L-tryptophanyl-tRNA(trp) + 151 L-tyrosyl-tRNA(tyr) + 252 L-valyl-tRNA(val) -> 13683 ADP + apoB100 + 18220 H+ + 13683 Pi + 275 tRNA(ala) + 150 tRNA(arg) + 247 tRNA(asn) + 233 tRNA(asp) + 25 tRNA(cys) + 230 tRNA(gln) + 298 tRNA(glu) + 207 tRNA(gly) + 115 tRNA(his) + 285 tRNA(ile) + 533 tRNA(leu) + 357 tRNA(lys) + 79 tRNA(met) + 224 tRNA(phe) + 171 tRNA(pro) + 392 tRNA(ser) + 300 tRNA(thr) + 37 tRNA(trp) + 151 tRNA(tyr) + 252 tRNA(val)  (cytosol)
   Genes: APOB Closed in the default model.

5. MAR05155
   372 ATP + 6 glycyl-tRNA(gly) + 373 H2O + 11 L-alanyl-tRNA(ala) + 9 L-arginyl-tRNA(arg) + L-asparaginyl-tRNA(asn) + 8 L-aspartyl-tRNA(asp) + 2 L-cysteinyl-tRNA(cys) + 7 L-glutaminyl-tRNA(gln) + 5 L-glutamyl-tRNA(glu) + L-histidyl-tRNA(his) + 4 L-isoleucyl-tRNA(ile) + 20 L-leucyl-tRNA(leu) + 4 L-lysyl-tRNA(lys) + 5 L-methionyl-tRNA(met) + 3 L-phenylalanyl-tRNA(phe) + 9 L-prolyl-tRNA(pro) + 8 L-seryl-tRNA(ser) + 6 L-threonyl-tRNA(thr) + 4 L-tyrosyl-tRNA(tyr) + 11 L-valyl-tRNA(val) -> 372 ADP + apo-[ACP] + 496 H+ + 372 Pi + 11 tRNA(ala) + 9 tRNA(arg) + tRNA(asn) + 8 tRNA(asp) + 2 tRNA(cys) + 7 tRNA(gln) + 5 tRNA(glu) + 6 tRNA(gly) + tRNA(his) + 4 tRNA(ile) + 20 tRNA(leu) + 4 tRNA(lys) + 5 tRNA(met) + 3 tRNA(phe) + 9 tRNA(pro) + 8 tRNA(ser) + 6 tRNA(thr) + 4 tRNA(tyr) + 11 tRNA(val)  (cytosol) Closed in the default model.

6. MAR05156
   261 ATP + 3 glycyl-tRNA(gly) + 262 H2O + 3 L-alanyl-tRNA(ala) + L-arginyl-tRNA(arg) + L-asparaginyl-tRNA(asn) + 13 L-aspartyl-tRNA(asp) + L-cysteinyl-tRNA(cys) + 3 L-glutaminyl-tRNA(gln) + 9 L-glutamyl-tRNA(glu) + L-histidyl-tRNA(his) + 8 L-isoleucyl-tRNA(ile) + 10 L-leucyl-tRNA(leu) + 7 L-lysyl-tRNA(lys) + 5 L-methionyl-tRNA(met) + 3 L-phenylalanyl-tRNA(phe) + 5 L-prolyl-tRNA(pro) + 3 L-seryl-tRNA(ser) + L-threonyl-tRNA(thr) + 4 L-tyrosyl-tRNA(tyr) + 6 L-valyl-tRNA(val) -> 261 ADP + 334 H+ + mitoApo-[ACP] + 261 Pi + 3 tRNA(ala) + tRNA(arg) + tRNA(asn) + 13 tRNA(asp) + tRNA(cys) + 3 tRNA(gln) + 9 tRNA(glu) + 3 tRNA(gly) + tRNA(his) + 8 tRNA(ile) + 10 tRNA(leu) + 7 tRNA(lys) + 5 tRNA(met) + 3 tRNA(phe) + 5 tRNA(pro) + 3 tRNA(ser) + tRNA(thr) + 4 tRNA(tyr) + 6 tRNA(val)  (cytosol) Closed in the default model.

7. MAR05157
   249 ATP + 3 glycyl-tRNA(gly) + 250 H2O + 5 L-alanyl-tRNA(ala) + 4 L-arginyl-tRNA(arg) + L-asparaginyl-tRNA(asn) + 4 L-aspartyl-tRNA(asp) + 3 L-glutaminyl-tRNA(gln) + 8 L-glutamyl-tRNA(glu) + 4 L-isoleucyl-tRNA(ile) + 12 L-leucyl-tRNA(leu) + 9 L-lysyl-tRNA(lys) + 2 L-methionyl-tRNA(met) + 4 L-phenylalanyl-tRNA(phe) + 4 L-prolyl-tRNA(pro) + 9 L-seryl-tRNA(ser) + 3 L-threonyl-tRNA(thr) + L-tryptophanyl-tRNA(trp) + 7 L-valyl-tRNA(val) -> 249 ADP + apoC1 + 333 H+ + 249 Pi + 5 tRNA(ala) + 4 tRNA(arg) + tRNA(asn) + 4 tRNA(asp) + 3 tRNA(gln) + 8 tRNA(glu) + 3 tRNA(gly) + 4 tRNA(ile) + 12 tRNA(leu) + 9 tRNA(lys) + 2 tRNA(met) + 4 tRNA(phe) + 4 tRNA(pro) + 9 tRNA(ser) + 3 tRNA(thr) + tRNA(trp) + 7 tRNA(val)  (cytosol)
   Genes: APOC1

8. MAR05158
   303 ATP + 5 glycyl-tRNA(gly) + 304 H2O + 7 L-alanyl-tRNA(ala) + 2 L-arginyl-tRNA(arg) + L-asparaginyl-tRNA(asn) + 4 L-aspartyl-tRNA(asp) + 8 L-glutaminyl-tRNA(gln) + 8 L-glutamyl-tRNA(glu) + L-isoleucyl-tRNA(ile) + 15 L-leucyl-tRNA(leu) + 6 L-lysyl-tRNA(lys) + 3 L-methionyl-tRNA(met) + 4 L-phenylalanyl-tRNA(phe) + 5 L-prolyl-tRNA(pro) + 9 L-seryl-tRNA(ser) + 10 L-threonyl-tRNA(thr) + L-tryptophanyl-tRNA(trp) + 5 L-tyrosyl-tRNA(tyr) + 7 L-valyl-tRNA(val) -> 303 ADP + apoC2 + 400 H+ + 303 Pi + 7 tRNA(ala) + 2 tRNA(arg) + tRNA(asn) + 4 tRNA(asp) + 8 tRNA(gln) + 8 tRNA(glu) + 5 tRNA(gly) + tRNA(ile) + 15 tRNA(leu) + 6 tRNA(lys) + 3 tRNA(met) + 4 tRNA(phe) + 5 tRNA(pro) + 9 tRNA(ser) + 10 tRNA(thr) + tRNA(trp) + 5 tRNA(tyr) + 7 tRNA(val)  (cytosol)
   Genes: APOC2 Closed in the default model.

9. MAR05159
   297 ATP + 3 glycyl-tRNA(gly) + 298 H2O + 15 L-alanyl-tRNA(ala) + 4 L-arginyl-tRNA(arg) + 7 L-aspartyl-tRNA(asp) + 6 L-glutaminyl-tRNA(gln) + 5 L-glutamyl-tRNA(glu) + L-histidyl-tRNA(his) + 11 L-leucyl-tRNA(leu) + 6 L-lysyl-tRNA(lys) + 3 L-methionyl-tRNA(met) + 4 L-phenylalanyl-tRNA(phe) + 3 L-prolyl-tRNA(pro) + 12 L-seryl-tRNA(ser) + 5 L-threonyl-tRNA(thr) + 3 L-tryptophanyl-tRNA(trp) + 2 L-tyrosyl-tRNA(tyr) + 9 L-valyl-tRNA(val) -> 297 ADP + apoC3 + 394 H+ + 297 Pi + 15 tRNA(ala) + 4 tRNA(arg) + 7 tRNA(asp) + 6 tRNA(gln) + 5 tRNA(glu) + 3 tRNA(gly) + tRNA(his) + 11 tRNA(leu) + 6 tRNA(lys) + 3 tRNA(met) + 4 tRNA(phe) + 3 tRNA(pro) + 12 tRNA(ser) + 5 tRNA(thr) + 3 tRNA(trp) + 2 tRNA(tyr) + 9 tRNA(val)  (cytosol)
   Genes: APOC3 Closed in the default model.

10. MAR05160
   8022 ATP + 262 glycyl-tRNA(gly) + 8023 H2O + 134 L-alanyl-tRNA(ala) + 134 L-arginyl-tRNA(arg) + 138 L-asparaginyl-tRNA(asn) + 176 L-aspartyl-tRNA(asp) + 48 L-cysteinyl-tRNA(cys) + 110 L-glutaminyl-tRNA(gln) + 186 L-glutamyl-tRNA(glu) + 62 L-histidyl-tRNA(his) + 104 L-isoleucyl-tRNA(ile) + 166 L-leucyl-tRNA(leu) + 154 L-lysyl-tRNA(lys) + 48 L-methionyl-tRNA(met) + 98 L-phenylalanyl-tRNA(phe) + 114 L-prolyl-tRNA(pro) + 278 L-seryl-tRNA(ser) + 182 L-threonyl-tRNA(thr) + 60 L-tryptophanyl-tRNA(trp) + 98 L-tyrosyl-tRNA(tyr) + 122 L-valyl-tRNA(val) -> 8022 ADP + fibrinogen + 10622 H+ + 8022 Pi + 134 tRNA(ala) + 134 tRNA(arg) + 138 tRNA(asn) + 176 tRNA(asp) + 48 tRNA(cys) + 110 tRNA(gln) + 186 tRNA(glu) + 262 tRNA(gly) + 62 tRNA(his) + 104 tRNA(ile) + 166 tRNA(leu) + 154 tRNA(lys) + 48 tRNA(met) + 98 tRNA(phe) + 114 tRNA(pro) + 278 tRNA(ser) + 182 tRNA(thr) + 60 tRNA(trp) + 98 tRNA(tyr) + 122 tRNA(val)  (cytosol)
   Genes: FGA Closed in the default model.

11. MAR05161
   1218 ATP + 31 glycyl-tRNA(gly) + 1219 H2O + 30 L-alanyl-tRNA(ala) + 9 L-arginyl-tRNA(arg) + 21 L-asparaginyl-tRNA(asn) + 25 L-aspartyl-tRNA(asp) + 12 L-cysteinyl-tRNA(cys) + 17 L-glutaminyl-tRNA(gln) + 25 L-glutamyl-tRNA(glu) + 13 L-histidyl-tRNA(his) + 18 L-isoleucyl-tRNA(ile) + 31 L-leucyl-tRNA(leu) + 35 L-lysyl-tRNA(lys) + 5 L-methionyl-tRNA(met) + 8 L-phenylalanyl-tRNA(phe) + 21 L-prolyl-tRNA(pro) + 18 L-seryl-tRNA(ser) + 22 L-threonyl-tRNA(thr) + 8 L-tryptophanyl-tRNA(trp) + 21 L-tyrosyl-tRNA(tyr) + 36 L-valyl-tRNA(val) -> 1218 ADP + 1618 H+ + haptoglobin + 1218 Pi + 30 tRNA(ala) + 9 tRNA(arg) + 21 tRNA(asn) + 25 tRNA(asp) + 12 tRNA(cys) + 17 tRNA(gln) + 25 tRNA(glu) + 31 tRNA(gly) + 13 tRNA(his) + 18 tRNA(ile) + 31 tRNA(leu) + 35 tRNA(lys) + 5 tRNA(met) + 8 tRNA(phe) + 21 tRNA(pro) + 18 tRNA(ser) + 22 tRNA(thr) + 8 tRNA(trp) + 21 tRNA(tyr) + 36 tRNA(val)  (cytosol) Closed in the default model.

12. MAR05162
   2430 ATP + 62 glycyl-tRNA(gly) + 2431 H2O + 37 L-alanyl-tRNA(ala) + 42 L-arginyl-tRNA(arg) + 40 L-asparaginyl-tRNA(asn) + 36 L-aspartyl-tRNA(asp) + 48 L-cysteinyl-tRNA(cys) + 31 L-glutaminyl-tRNA(gln) + 56 L-glutamyl-tRNA(glu) + 24 L-histidyl-tRNA(his) + 22 L-isoleucyl-tRNA(ile) + 48 L-leucyl-tRNA(leu) + 49 L-lysyl-tRNA(lys) + 11 L-methionyl-tRNA(met) + 21 L-phenylalanyl-tRNA(phe) + 69 L-prolyl-tRNA(pro) + 56 L-seryl-tRNA(ser) + 61 L-threonyl-tRNA(thr) + 19 L-tryptophanyl-tRNA(trp) + 30 L-tyrosyl-tRNA(tyr) + 48 L-valyl-tRNA(val) -> 2430 ADP + 3239 H+ + 2430 Pi + plasminogen + 37 tRNA(ala) + 42 tRNA(arg) + 40 tRNA(asn) + 36 tRNA(asp) + 48 tRNA(cys) + 31 tRNA(gln) + 56 tRNA(glu) + 62 tRNA(gly) + 24 tRNA(his) + 22 tRNA(ile) + 48 tRNA(leu) + 49 tRNA(lys) + 11 tRNA(met) + 21 tRNA(phe) + 69 tRNA(pro) + 56 tRNA(ser) + 61 tRNA(thr) + 19 tRNA(trp) + 30 tRNA(tyr) + 48 tRNA(val)  (cytosol)
   Genes: PLG Closed in the default model.

13. MAR05163
   1866 ATP + 49 glycyl-tRNA(gly) + 1867 H2O + 42 L-alanyl-tRNA(ala) + 44 L-arginyl-tRNA(arg) + 25 L-asparaginyl-tRNA(asn) + 35 L-aspartyl-tRNA(asp) + 26 L-cysteinyl-tRNA(cys) + 26 L-glutaminyl-tRNA(gln) + 51 L-glutamyl-tRNA(glu) + 13 L-histidyl-tRNA(his) + 22 L-isoleucyl-tRNA(ile) + 51 L-leucyl-tRNA(leu) + 29 L-lysyl-tRNA(lys) + 9 L-methionyl-tRNA(met) + 21 L-phenylalanyl-tRNA(phe) + 33 L-prolyl-tRNA(pro) + 38 L-seryl-tRNA(ser) + 36 L-threonyl-tRNA(thr) + 14 L-tryptophanyl-tRNA(trp) + 21 L-tyrosyl-tRNA(tyr) + 37 L-valyl-tRNA(val) -> 1866 ADP + 2475 H+ + 1866 Pi + prothrombin + 42 tRNA(ala) + 44 tRNA(arg) + 25 tRNA(asn) + 35 tRNA(asp) + 26 tRNA(cys) + 26 tRNA(gln) + 51 tRNA(glu) + 49 tRNA(gly) + 13 tRNA(his) + 22 tRNA(ile) + 51 tRNA(leu) + 29 tRNA(lys) + 9 tRNA(met) + 21 tRNA(phe) + 33 tRNA(pro) + 38 tRNA(ser) + 36 tRNA(thr) + 14 tRNA(trp) + 21 tRNA(tyr) + 37 tRNA(val)  (cytosol)
   Genes: F2 Closed in the default model.

14. MAR05164
   2094 ATP + 52 glycyl-tRNA(gly) + 2095 H2O + 61 L-alanyl-tRNA(ala) + 27 L-arginyl-tRNA(arg) + 34 L-asparaginyl-tRNA(asn) + 45 L-aspartyl-tRNA(asp) + 40 L-cysteinyl-tRNA(cys) + 17 L-glutaminyl-tRNA(gln) + 42 L-glutamyl-tRNA(glu) + 19 L-histidyl-tRNA(his) + 15 L-isoleucyl-tRNA(ile) + 65 L-leucyl-tRNA(leu) + 58 L-lysyl-tRNA(lys) + 10 L-methionyl-tRNA(met) + 28 L-phenylalanyl-tRNA(phe) + 32 L-prolyl-tRNA(pro) + 41 L-seryl-tRNA(ser) + 30 L-threonyl-tRNA(thr) + 8 L-tryptophanyl-tRNA(trp) + 26 L-tyrosyl-tRNA(tyr) + 48 L-valyl-tRNA(val) -> MAM00186c + 2094 ADP + 2790 H+ + 2094 Pi + 61 tRNA(ala) + 27 tRNA(arg) + 34 tRNA(asn) + 45 tRNA(asp) + 40 tRNA(cys) + 17 tRNA(gln) + 42 tRNA(glu) + 52 tRNA(gly) + 19 tRNA(his) + 15 tRNA(ile) + 65 tRNA(leu) + 58 tRNA(lys) + 10 tRNA(met) + 28 tRNA(phe) + 32 tRNA(pro) + 41 tRNA(ser) + 30 tRNA(thr) + 8 tRNA(trp) + 26 tRNA(tyr) + 48 tRNA(val)  (cytosol)
   Genes: TFRC

15. MAR05165
   951 ATP + 18 glycyl-tRNA(gly) + 952 H2O + 39 L-alanyl-tRNA(ala) + 34 L-arginyl-tRNA(arg) + L-asparaginyl-tRNA(asn) + 11 L-aspartyl-tRNA(asp) + 2 L-cysteinyl-tRNA(cys) + 32 L-glutaminyl-tRNA(gln) + 40 L-glutamyl-tRNA(glu) + 2 L-histidyl-tRNA(his) + 2 L-isoleucyl-tRNA(ile) + 41 L-leucyl-tRNA(leu) + 13 L-lysyl-tRNA(lys) + 8 L-methionyl-tRNA(met) + 4 L-phenylalanyl-tRNA(phe) + 8 L-prolyl-tRNA(pro) + 14 L-seryl-tRNA(ser) + 12 L-threonyl-tRNA(thr) + 8 L-tryptophanyl-tRNA(trp) + 4 L-tyrosyl-tRNA(tyr) + 24 L-valyl-tRNA(val) -> 951 ADP + apoE + 1264 H+ + 951 Pi + 39 tRNA(ala) + 34 tRNA(arg) + tRNA(asn) + 11 tRNA(asp) + 2 tRNA(cys) + 32 tRNA(gln) + 40 tRNA(glu) + 18 tRNA(gly) + 2 tRNA(his) + 2 tRNA(ile) + 41 tRNA(leu) + 13 tRNA(lys) + 8 tRNA(met) + 4 tRNA(phe) + 8 tRNA(pro) + 14 tRNA(ser) + 12 tRNA(thr) + 8 tRNA(trp) + 4 tRNA(tyr) + 24 tRNA(val)  (cytosol)
   Genes: APOE

16. MAR05166, EC 3.4.24.19
   801 ATP + 11 glycyl-tRNA(gly) + 802 H2O + 23 L-alanyl-tRNA(ala) + 17 L-arginyl-tRNA(arg) + 5 L-asparaginyl-tRNA(asn) + 16 L-aspartyl-tRNA(asp) + 19 L-glutaminyl-tRNA(gln) + 30 L-glutamyl-tRNA(glu) + 6 L-histidyl-tRNA(his) + 41 L-leucyl-tRNA(leu) + 22 L-lysyl-tRNA(lys) + 4 L-methionyl-tRNA(met) + 8 L-phenylalanyl-tRNA(phe) + 10 L-prolyl-tRNA(pro) + 16 L-seryl-tRNA(ser) + 12 L-threonyl-tRNA(thr) + 5 L-tryptophanyl-tRNA(trp) + 7 L-tyrosyl-tRNA(tyr) + 15 L-valyl-tRNA(val) -> 801 ADP + apoA1 + 1061 H+ + 801 Pi + 23 tRNA(ala) + 17 tRNA(arg) + 5 tRNA(asn) + 16 tRNA(asp) + 19 tRNA(gln) + 30 tRNA(glu) + 11 tRNA(gly) + 6 tRNA(his) + 41 tRNA(leu) + 22 tRNA(lys) + 4 tRNA(met) + 8 tRNA(phe) + 10 tRNA(pro) + 16 tRNA(ser) + 12 tRNA(thr) + 5 tRNA(trp) + 7 tRNA(tyr) + 15 tRNA(val)  (cytosol)
   Genes: BMP1 Closed in the default model.

17. MAR05167
   315 ATP + 5 glycyl-tRNA(gly) + 316 H2O + 8 L-alanyl-tRNA(ala) + 3 L-asparaginyl-tRNA(asn) + 7 L-aspartyl-tRNA(asp) + 5 L-cysteinyl-tRNA(cys) + 5 L-glutaminyl-tRNA(gln) + 10 L-glutamyl-tRNA(glu) + L-histidyl-tRNA(his) + 4 L-isoleucyl-tRNA(ile) + 6 L-leucyl-tRNA(leu) + 12 L-lysyl-tRNA(lys) + 3 L-methionyl-tRNA(met) + 9 L-phenylalanyl-tRNA(phe) + 3 L-prolyl-tRNA(pro) + 7 L-seryl-tRNA(ser) + 4 L-threonyl-tRNA(thr) + L-tryptophanyl-tRNA(trp) + L-tyrosyl-tRNA(tyr) + 11 L-valyl-tRNA(val) -> 315 ADP + 415 H+ + 315 Pi + thioredoxin + 8 tRNA(ala) + 3 tRNA(asn) + 7 tRNA(asp) + 5 tRNA(cys) + 5 tRNA(gln) + 10 tRNA(glu) + 5 tRNA(gly) + tRNA(his) + 4 tRNA(ile) + 6 tRNA(leu) + 12 tRNA(lys) + 3 tRNA(met) + 9 tRNA(phe) + 3 tRNA(pro) + 7 tRNA(ser) + 4 tRNA(thr) + tRNA(trp) + tRNA(tyr) + 11 tRNA(val)  (cytosol)
   Evidence: PMID 14702039, 15164053, 16097034, 1874447, 1998498, 2176490, 2785919, 3170595 Closed in the default model.

18. MAR05168
   498 ATP + 10 glycyl-tRNA(gly) + 499 H2O + 11 L-alanyl-tRNA(ala) + 9 L-arginyl-tRNA(arg) + 4 L-asparaginyl-tRNA(asn) + 12 L-aspartyl-tRNA(asp) + 3 L-cysteinyl-tRNA(cys) + 10 L-glutaminyl-tRNA(gln) + 6 L-glutamyl-tRNA(glu) + 3 L-histidyl-tRNA(his) + 9 L-isoleucyl-tRNA(ile) + 15 L-leucyl-tRNA(leu) + 11 L-lysyl-tRNA(lys) + 4 L-methionyl-tRNA(met) + 6 L-phenylalanyl-tRNA(phe) + 12 L-prolyl-tRNA(pro) + 8 L-seryl-tRNA(ser) + 12 L-threonyl-tRNA(thr) + 2 L-tryptophanyl-tRNA(trp) + 2 L-tyrosyl-tRNA(tyr) + 17 L-valyl-tRNA(val) -> 498 ADP + 666 H+ + mitothioredoxin + 498 Pi + 11 tRNA(ala) + 9 tRNA(arg) + 4 tRNA(asn) + 12 tRNA(asp) + 3 tRNA(cys) + 10 tRNA(gln) + 6 tRNA(glu) + 10 tRNA(gly) + 3 tRNA(his) + 9 tRNA(ile) + 15 tRNA(leu) + 11 tRNA(lys) + 4 tRNA(met) + 6 tRNA(phe) + 12 tRNA(pro) + 8 tRNA(ser) + 12 tRNA(thr) + 2 tRNA(trp) + 2 tRNA(tyr) + 17 tRNA(val)  (cytosol)
   Evidence: PMID 10591208, 12032145, 12080052, 15461802, 15489334, 16195549 Closed in the default model.

19. MAR05169
   855 ATP + 21 glycyl-tRNA(gly) + 856 H2O + 21 L-alanyl-tRNA(ala) + 20 L-arginyl-tRNA(arg) + 11 L-asparaginyl-tRNA(asn) + 10 L-aspartyl-tRNA(asp) + 5 L-cysteinyl-tRNA(cys) + 17 L-glutaminyl-tRNA(gln) + 22 L-glutamyl-tRNA(glu) + 6 L-histidyl-tRNA(his) + 10 L-isoleucyl-tRNA(ile) + 31 L-leucyl-tRNA(leu) + 19 L-lysyl-tRNA(lys) + 12 L-methionyl-tRNA(met) + 6 L-phenylalanyl-tRNA(phe) + 12 L-prolyl-tRNA(pro) + 20 L-seryl-tRNA(ser) + 12 L-threonyl-tRNA(thr) + 5 L-tryptophanyl-tRNA(trp) + 4 L-tyrosyl-tRNA(tyr) + 21 L-valyl-tRNA(val) -> 855 ADP + 1147 H+ + 855 Pi + STAR + 21 tRNA(ala) + 20 tRNA(arg) + 11 tRNA(asn) + 10 tRNA(asp) + 5 tRNA(cys) + 17 tRNA(gln) + 22 tRNA(glu) + 21 tRNA(gly) + 6 tRNA(his) + 10 tRNA(ile) + 31 tRNA(leu) + 19 tRNA(lys) + 12 tRNA(met) + 6 tRNA(phe) + 12 tRNA(pro) + 20 tRNA(ser) + 12 tRNA(thr) + 5 tRNA(trp) + 4 tRNA(tyr) + 21 tRNA(val)  (cytosol) Closed in the default model.

20. MAR05170
   579 ATP + 13 glycyl-tRNA(gly) + 580 H2O + 10 L-alanyl-tRNA(ala) + 4 L-arginyl-tRNA(arg) + 3 L-asparaginyl-tRNA(asn) + 9 L-aspartyl-tRNA(asp) + 8 L-cysteinyl-tRNA(cys) + 4 L-glutaminyl-tRNA(gln) + 11 L-glutamyl-tRNA(glu) + 3 L-histidyl-tRNA(his) + 12 L-isoleucyl-tRNA(ile) + 28 L-leucyl-tRNA(leu) + 11 L-lysyl-tRNA(lys) + 4 L-methionyl-tRNA(met) + 5 L-phenylalanyl-tRNA(phe) + 19 L-prolyl-tRNA(pro) + 20 L-seryl-tRNA(ser) + 10 L-threonyl-tRNA(thr) + 3 L-tryptophanyl-tRNA(trp) + 4 L-tyrosyl-tRNA(tyr) + 12 L-valyl-tRNA(val) -> 579 ADP + GM2A + 767 H+ + 579 Pi + 10 tRNA(ala) + 4 tRNA(arg) + 3 tRNA(asn) + 9 tRNA(asp) + 8 tRNA(cys) + 4 tRNA(gln) + 11 tRNA(glu) + 13 tRNA(gly) + 3 tRNA(his) + 12 tRNA(ile) + 28 tRNA(leu) + 11 tRNA(lys) + 4 tRNA(met) + 5 tRNA(phe) + 19 tRNA(pro) + 20 tRNA(ser) + 10 tRNA(thr) + 3 tRNA(trp) + 4 tRNA(tyr) + 12 tRNA(val)  (cytosol) Closed in the default model.

21. MAR05171
   975 ATP + 28 glycyl-tRNA(gly) + 976 H2O + 38 L-alanyl-tRNA(ala) + 23 L-arginyl-tRNA(arg) + 5 L-asparaginyl-tRNA(asn) + 14 L-aspartyl-tRNA(asp) + 6 L-cysteinyl-tRNA(cys) + 7 L-glutaminyl-tRNA(gln) + 15 L-glutamyl-tRNA(glu) + 10 L-histidyl-tRNA(his) + 6 L-isoleucyl-tRNA(ile) + 37 L-leucyl-tRNA(leu) + 14 L-lysyl-tRNA(lys) + 14 L-methionyl-tRNA(met) + 10 L-phenylalanyl-tRNA(phe) + 26 L-prolyl-tRNA(pro) + 25 L-seryl-tRNA(ser) + 10 L-threonyl-tRNA(thr) + 3 L-tryptophanyl-tRNA(trp) + 14 L-tyrosyl-tRNA(tyr) + 20 L-valyl-tRNA(val) -> 975 ADP + apocytochrome-C + 1308 H+ + 975 Pi + 38 tRNA(ala) + 23 tRNA(arg) + 5 tRNA(asn) + 14 tRNA(asp) + 6 tRNA(cys) + 7 tRNA(gln) + 15 tRNA(glu) + 28 tRNA(gly) + 10 tRNA(his) + 6 tRNA(ile) + 37 tRNA(leu) + 14 tRNA(lys) + 14 tRNA(met) + 10 tRNA(phe) + 26 tRNA(pro) + 25 tRNA(ser) + 10 tRNA(thr) + 3 tRNA(trp) + 14 tRNA(tyr) + 20 tRNA(val)  (cytosol) Closed in the default model.

22. MAR05172
   1050 ATP + 18 glycyl-tRNA(gly) + 1051 H2O + 22 L-alanyl-tRNA(ala) + 12 L-arginyl-tRNA(arg) + 12 L-asparaginyl-tRNA(asn) + 26 L-aspartyl-tRNA(asp) + 6 L-cysteinyl-tRNA(cys) + 14 L-glutaminyl-tRNA(gln) + 15 L-glutamyl-tRNA(glu) + 9 L-histidyl-tRNA(his) + 12 L-isoleucyl-tRNA(ile) + 39 L-leucyl-tRNA(leu) + 18 L-lysyl-tRNA(lys) + 8 L-methionyl-tRNA(met) + 20 L-phenylalanyl-tRNA(phe) + 15 L-prolyl-tRNA(pro) + 31 L-seryl-tRNA(ser) + 25 L-threonyl-tRNA(thr) + 7 L-tryptophanyl-tRNA(trp) + 13 L-tyrosyl-tRNA(tyr) + 28 L-valyl-tRNA(val) -> 1050 ADP + glycogenin + 1389 H+ + 1050 Pi + 22 tRNA(ala) + 12 tRNA(arg) + 12 tRNA(asn) + 26 tRNA(asp) + 6 tRNA(cys) + 14 tRNA(gln) + 15 tRNA(glu) + 18 tRNA(gly) + 9 tRNA(his) + 12 tRNA(ile) + 39 tRNA(leu) + 18 tRNA(lys) + 8 tRNA(met) + 20 tRNA(phe) + 15 tRNA(pro) + 31 tRNA(ser) + 25 tRNA(thr) + 7 tRNA(trp) + 13 tRNA(tyr) + 28 tRNA(val)  (cytosol)
   Evidence: PMID 10395894, 10721716, 15489334, 8602861, 8661012 Closed in the default model.

23. MAR05174
   1425 ATP + 32 glycyl-tRNA(gly) + 1426 H2O + 34 L-alanyl-tRNA(ala) + 22 L-arginyl-tRNA(arg) + 20 L-asparaginyl-tRNA(asn) + 22 L-aspartyl-tRNA(asp) + 10 L-cysteinyl-tRNA(cys) + 13 L-glutaminyl-tRNA(gln) + 31 L-glutamyl-tRNA(glu) + 16 L-histidyl-tRNA(his) + 25 L-isoleucyl-tRNA(ile) + 38 L-leucyl-tRNA(leu) + 35 L-lysyl-tRNA(lys) + 7 L-methionyl-tRNA(met) + 21 L-phenylalanyl-tRNA(phe) + 20 L-prolyl-tRNA(pro) + 43 L-seryl-tRNA(ser) + 25 L-threonyl-tRNA(thr) + 9 L-tryptophanyl-tRNA(trp) + 17 L-tyrosyl-tRNA(tyr) + 35 L-valyl-tRNA(val) -> 1425 ADP + 1904 H+ + LPL + 1425 Pi + 34 tRNA(ala) + 22 tRNA(arg) + 20 tRNA(asn) + 22 tRNA(asp) + 10 tRNA(cys) + 13 tRNA(gln) + 31 tRNA(glu) + 32 tRNA(gly) + 16 tRNA(his) + 25 tRNA(ile) + 38 tRNA(leu) + 35 tRNA(lys) + 7 tRNA(met) + 21 tRNA(phe) + 20 tRNA(pro) + 43 tRNA(ser) + 25 tRNA(thr) + 9 tRNA(trp) + 17 tRNA(tyr) + 35 tRNA(val)  (cytosol) Closed in the default model.

24. PROTEIN_BS (MAR13078)
   0.6 alanine + 0.377 arginine + 0.2881 asparagine + 0.359 aspartate + 0.145 cysteine + 0.386 glutamate + 0.322 glutamine + 0.538 glycine + 0.143 histidine + 0.324 isoleucine + 0.564 leucine + 0.57 lysine + 0.138 methionine + 0.219 phenylalanine + 0.313 proline + 0.43 serine + 0.386 threonine + 0.044 tryptophan + 0.182 tyrosine + 0.416 valine -> [protein]  (cytosol) Closed in the default model.